Lactobacillus crispatus SJ-3C-US (Tjmoutinho/Lactobacillus), a genome-scale metabolic model of Lactobacillus crispatus: subsystems with one or two reactions
The model file names no subsystems; reactions are grouped by the subsystem or pathway that their identifiers have in BiGG, VMH, KEGG or MetaCyc, so a group may be only a fragment of its pathway.

Limonene and pinene degradation
- H2O + NAD + trans-2-Methyl-5-isopropylhexa-2,5-dienal <=> NADH + 2 H+ + trans-2-Methyl-5-isopropylhexa-2,5-dienoic acid in the cytosol. trans-2-Methyl-5-isopropylhexa-2,5-dienal dehydrogenase (EC 1.2.1.-), encoded by 575598_._3_._peg_._691.
- H2O + NAD + cis-2-Methyl-5-isopropylhexa-2,5-dienal <=> NADH + 2 H+ + cis-2-Methyl-5-isopropylhexa-2,5-dienoic acid in the cytosol. cis-2-Methyl-5-isopropylhexa-2,5-dienal dehydrogenase (EC 1.2.1.-), encoded by 575598_._3_._peg_._691.

S-adenosyl-L-methionine cycle I
- S-Ribosylhomocysteine => Homocysteine + 4-5-dihydroxy-2-3-pentanedione in the cytosol. S-ribosylhomocysteine lyase (EC 4.4.1.21), encoded by 575598_._3_._peg_._858.

Methane metabolism
- ATP + D-fructose-6-phosphate <=> ADP + H+ + D-fructose-1,6-bisphosphate in the cytosol. ATP:D-fructose-6-phosphate 1-phosphotransferase (EC 2.7.1.11), encoded by 575598_._3_._peg_._1175 or (575598_._3_._peg_._1973 or 575598_._3_._peg_._1974).
- D-fructose-1,6-bisphosphate <=> Glycerone-phosphate + Glyceraldehyde3-phosphate in the cytosol. D-fructose-1,6-bisphosphate D-glyceraldehyde-3-phosphate-lyase (glycerone-phosphate-forming) (EC 4.1.2.13), encoded by 575598_._3_._peg_._2090.

(aminomethyl)phosphonate degradation
- H2O + PPi => 2 Phosphate + H+ in the cytosol. diphosphate phosphohydrolase (EC 3.6.1.1), encoded by 575598_._3_._peg_._1048.

beta-Alanine metabolism
- H2O + N-Acetyl-beta-alanine <=> Acetate + beta-Alanine in the cytosol. N-Acetyl-beta-alanine amidohydrolase (EC 3.5.1.21), encoded by 575598_._3_._peg_._238 or 575598_._3_._peg_._759.

Phosphonate and phosphinate metabolism
- CTP + Ciliatine <=> PPi + H+ + CMPciliatine in the cytosol. CTP:ethanolamine-phosphate cytidylyltransferase (EC 2.7.7.14), encoded by 575598_._3_._peg_._316.

Taurine and hypotaurine metabolism
- ATP + Acetate <=> ADP + Acetylphosphate in the cytosol. ATP:acetate phosphotransferase (EC 2.7.2.1, 2.7.2.15), encoded by 575598_._3_._peg_._189 or 575598_._3_._peg_._573.
- Phosphate + Acetyl-CoA <=> CoA + Acetylphosphate in the cytosol. acetyl-CoA:phosphate acetyltransferase (EC 2.3.1.8), encoded by 575598_._3_._peg_._528.

pyruvate fermentation to opines
- H2O + NAD + beta-Alanopine <=> NADH + Pyruvate + H+ + beta-Alanine in the cytosol. N-(D-1-carboxyethyl)-beta-alanine:NAD+ oxidoreductase (beta-alanine-forming) (EC 1.5.1.26), encoded by 575598_._3_._peg_._1231.

Phenylalanine metabolism
- NAD + CoA + Acetaldehyde <=> NADH + Acetyl-CoA + H+ in the cytosol. acetaldehyde:NAD+ oxidoreductase (CoA-acetylating) (EC 1.2.1.10), encoded by 575598_._3_._peg_._1715 or 575598_._3_._peg_._1716.
- L-Phenylalanine + H+ => CO2 + Phenethylamine in the cytosol. L-phenylalanine carboxy-lyase (phenylethylamine-forming) (EC 4.1.1.28, 4.1.1.53), encoded by 575598_._3_._peg_._1964.

Fatty Acid Degradation
- 2 Acetyl-CoA <=> CoA + Acetoacetyl-CoA in the cytosol. Acetyl-CoA:acetyl-CoA C-acetyltransferase (EC 2.3.1.9), encoded by 575598_._3_._peg_._450 or 575598_._3_._peg_._450.
- NAD + 1-Alcohol <=> NADH + H+ + RCHO in the cytosol. primary_alcohol:NAD+ oxidoreductase (EC 1.1.1.1, 1.1.1.71), encoded by 575598_._3_._peg_._1715 or 575598_._3_._peg_._1716.

L-proline biosynthesis II (from arginine)
- H2O + 2 H+ + Citrulline <=> CO2 + NH3 + Ornithine in the cytosol. L-Citrulline N5-carbamoyldihydrolase (EC 3.5.1.20), encoded by 575598_._3_._peg_._2047.

poly(ribitol phosphate) wall teichoic acid biosynthesis I (B. subtilis)
- UDP-N-acetyl-D-mannosamine + Undecaprenyl diphospho N-acetyl-glucosamine <=> UDP + N-Acetyl-beta-D-mannosaminyl-1,4-N-acetyl-D- glucosaminyldiphosphoundecaprenol in the cytosol. UDP-N-acetyl-D-mannosamine:N-acetyl-beta-D-glucosaminyldiphosphoundecaprenol beta-1,4-N-acetylmannosaminyltransferase (EC 2.4.1.187), encoded by 575598_._3_._peg_._1663.

fructan biosynthesis
- 2 Sucrose <=> D-Glucose + 1F-beta-D-Fructosylsucrose in the cytosol. sucrose:sucrose 1'-beta-D-fructosyltransferase (EC 2.4.1.99), encoded by 575598_._3_._peg_._1661.

glycerol degradation I
- Glycerol [cytosol] <=> Glycerol [extracellular]. glycerol transport in/out via diffusion reversible, encoded by 575598_._3_._peg_._369.

citrate lyase activation
- ATP + Dephospho-CoA <=> Adenine + 2'-(5''-triphosphoribosyl)-3'-dephospho-CoA in the cytosol. ATP:3'-dephospho-CoA 5-triphosphoribosyltransferase (EC 2.4.2.52, 2.7.8.25), encoded by 575598_._3_._peg_._590.

Clavulanic acid biosynthesis
- L-Arginine + Glyceraldehyde3-phosphate <=> Phosphate + H+ + L-N2-(2-Carboxyethyl)arginine in the cytosol. rxn03762 (EC 2.5.1.66), encoded by 575598_._3_._peg_._1267.

Carbon fixation in photosynthetic organisms
- Sedoheptulose 1,7-bisphosphate <=> Glycerone-phosphate + D-Erythrose4-phosphate in the cytosol. Sedoheptulose 1,7-bisphosphate D-glyceraldehyde-3-phosphate-lyase (EC 4.1.2.-, 4.1.2.13), encoded by 575598_._3_._peg_._2090.
- Phosphate + D-fructose-6-phosphate => H2O + Acetylphosphate + D-Erythrose4-phosphate in the cytosol. D-fructose-6-phosphate D-erythrose-4-phosphate-lyase (adding phosphate; acetyl-phosphate-forming) (EC 4.1.2.22), encoded by 575598_._3_._peg_._1367 or 575598_._3_._peg_._420.

Synthesis and degradation of ketone bodies
- H2O + Acetyl-CoA + Acetoacetyl-CoA => CoA + H+ + HMG-CoA in the cytosol. acetyl-CoA:acetoacetyl-CoA C-acetyltransferase (thioester-hydrolysing, carboxymethyl-forming) (EC 2.3.3.10, 4.1.3.5), encoded by 575598_._3_._peg_._451.

Ether lipid metabolism
- CMP + 2 H+ + Plasmenylethanolamine <=> CDPethanolamine + 1-Alkenyl-2-acylglycerol in the cytosol. rxn07261 (EC 2.7.8.1), encoded by 575598_._3_._peg_._637.
- CDPethanolamine + 1-Alkyl-2-acylglycerol <=> CMP + 2 H+ + 1-Alkyl-2-acylglycerophosphoethanolamine in the cytosol. CDPethanolamine:1-alkyl-2-acylglycerol ethanolaminephosphotransferase (EC 2.7.8.1), encoded by 575598_._3_._peg_._637.

succinoglycan biosynthesis
- UDP-galactose + Undecaprenylphosphate <=> UMP + alpha-D-Galactosyl-diphosphoundecaprenol in the cytosol. UDP galactose:undecaprenyl-phosphate galactose phosphotransferase (EC 2.7.8.6), encoded by 575598_._3_._peg_._916.

Ascorbate and aldarate metabolism
- H2O + L-Ascorbate 6-phosphate => 3-keto-L-gulonate-6-phosphate in the cytosol. L-ascorbate 6-phosphate lactonase (EC 3.1.1.-), encoded by 575598_._3_._peg_._1359.
- Phosphate + H+ + GDP-L-galactose <=> GDP + L-Galactose 1-phosphate in the cytosol. rxn07493 (EC 2.7.7.-, 2.7.7.69), encoded by 575598_._3_._peg_._1153.

Polycyclic aromatic hydrocarbon degradation
- H2O + NAD + 1-Hydroxy-2-naphthaldehyde <=> NADH + 2 H+ + 1-Hydroxy-2-naphthoate in the cytosol. rxn03921 (EC 1.2.1.-), encoded by 575598_._3_._peg_._691.
- H2O + NAD + o-Formylbenzoic acid <=> NADH + 2 H+ + Phthalate in the cytosol. 2-formylbenzoate:NAD+ oxidoreductase (EC 1.2.1.78), encoded by 575598_._3_._peg_._691.

Lysine degradation
- 2-Oxo-6-aminocaproate => H2O + H+ + delta1-Piperideine-2-carboxylate in the cytosol. 6-Amino-2-oxohexanoate cyclation, no gene assigned.

Flavone and flavonol biosynthesis
- S-Adenosyl-L-methionine + Apigenin <=> S-Adenosyl-homocysteine + H+ + Acacetin in the cytosol. S-Adenosyl-L-methionine:5,7,4'-trihydroxyflavone 4'-O-methyltransferase (EC 2.1.1.75), encoded by 575598_._3_._peg_._64.

Butanoate metabolism
- ACTN <=> (S)-Acetoin in the cytosol. (R)-Acetoin racemase (EC 5.1.2.4), encoded by 575598_._3_._peg_._106.

Streptomycin biosynthesis
- ATP + Streptomycin <=> ADP + Streptomycin 6-phosphate in the cytosol. ATP:streptomycin 6-phosphotransferase (EC 2.7.1.72), encoded by 575598_._3_._peg_._1973 or 575598_._3_._peg_._1974.

rubber biosynthesis
- Isopentenyldiphosphate + Farnesyldiphosphate => PPi + H+ + trans,trans,cis-Geranylgeranyl diphosphate in the cytosol. Farnesyl diphosphate:Isopentenyl diphosphate farnesyl cistransferase (EC 2.5.1.-), encoded by 575598_._3_._peg_._57.

Nitrogen metabolism
- H2O + NADP + Nitrite <=> NADPH + H+ + Nitrate in the cytosol. nitrite:NADP+ oxidoreductase (EC 1.7.1.2, 1.7.1.3), encoded by 575598_._3_._peg_._1922.

sophoraflavanone G biosynthesis
- DMAPP + Leachianone G <=> PPi + H+ + Sophoraflavanone G in the cytosol. dimethylallyl-diphosphate:leachianone-G 2''-dimethylallyltransferase (EC 2.5.1.71), encoded by 575598_._3_._peg_._261.

heterolactic fermentation
- NAD + 6-Phospho-D-gluconate <=> NADH + CO2 + D-Ribulose5-phosphate in the cytosol. rxn11040 (EC 1.1.1.343, 1.1.1.44), encoded by 575598_._3_._peg_._1532.

ATP biosynthesis
- ADP [cytosol] + Phosphate [cytosol] + 4 H+ [extracellular] <=> H2O [cytosol] + ATP [cytosol] + 3 H+ [cytosol]. F(1)-ATPase (EC 3.6.3.14, 7.1.2.2), encoded by 575598_._3_._peg_._594 and 575598_._3_._peg_._595 and 575598_._3_._peg_._596 and 575598_._3_._peg_._597 and 575598_._3_._peg_._598.

D-Alanine metabolism
- L-Alanine <=> D-Alanine in the cytosol. alanine racemase (EC 5.1.1.1), encoded by 575598_._3_._peg_._1297 or 575598_._3_._peg_._824.
- ATP + 2 D-Alanine => ADP + Phosphate + H+ + Ala-Ala in the cytosol. D-AlanineD-Alanine ligase (ADP-forming) (EC 6.3.2.4), no gene assigned.

Citrate cycle (TCA cycle)
- L-Malate <=> H2O + Fumarate in the cytosol. (S)-malate hydro-lyase (fumarate-forming) (EC 4.2.1.2), encoded by 575598_._3_._peg_._1225.

Lipopolysaccharide biosynthesis
- CTP + KDO => PPi + H+ + CMP-KDO in the cytosol. CTP:3-deoxy-D-manno-octulosonate cytidylyltransferase (EC 2.7.7.38), encoded by 575598_._3_._peg_._56.

superpathway of methylglyoxal degradation
- D-Lactate + Ubiquinone-8 => Pyruvate + Ubiquinol-8 in the cytosol. D-lactate dehydrogenase (EC 1.1.-.-, 1.1.2.4, 1.1.5.-), encoded by 575598_._3_._peg_._1615.

aerobic respiration I (cytochrome c)
- NADH + H+ + Ubiquinone-8 => NAD + Ubiquinol-8 in the cytosol. dihydronicotinamide adenine dinucleotide-coenzyme Q reductase (EC 1.6.5.2, 1.6.5.3, 1.6.5.9), encoded by 575598_._3_._peg_._1740.

dibenzothiophene desulfurization
- H2O + 2'-Hydroxybiphenyl-2-sulfinate <=> Sulfite + 2-Biphenylol in the cytosol. 2'-hydroxybiphenyl-2-sulfinate sulfohydrolase (EC 3.13.1.3), encoded by 575598_._3_._peg_._1888.

lactose degradation II
- H2O + 3-Ketolactose <=> beta-D-Glucose + 3-Keto-beta-D-galactose in the cytosol. 3-Ketolactose galactohydrolase (EC 3.2.1.23), encoded by 575598_._3_._peg_._210.

Carotenoid biosynthesis
- Violaxanthin <=> Neoxanthin in the cytosol. violaxanthin-neoxanthin isomerase (epoxide-opening) (EC 5.3.99.9), encoded by 575598_._3_._peg_._1382 or 575598_._3_._peg_._1841.
- 9'-cis-Neoxanthin <=> 9-cis-Violaxanthin in the cytosol. violaxanthin-neoxanthin isomerase (epoxide-opening) (EC 5.3.99.9), encoded by 575598_._3_._peg_._1382 or 575598_._3_._peg_._1841.

Cyanoamino acid metabolism
- (Z)-Phenylacetaldehyde oxime <=> H2O + Benzyl cyanide in the cytosol. (Z)-phenylacetaldehyde-oxime hydro-lyase (EC 4.99.1.7), encoded by 575598_._3_._peg_._1297.

Valine, leucine and isoleucine degradation
- Acetyl-CoA + Propionyl-CoA <=> CoA + 2-Methylacetoacetyl-CoA in the cytosol. acetyl-CoA:propanoyl-CoA 2-C-acetyltransferase (EC 2.3.1.16, 2.3.1.9), encoded by 575598_._3_._peg_._450.
- H2O + NAD + L-Leucine => NADH + NH3 + H+ + 4MOP in the cytosol. L-leucine:NAD+ oxidoreductase(deaminating) (EC 1.4.1.9), no gene assigned.

Metabolism of xenobiotics by cytochrome P450
- NADH + H+ + Chloral hydrate <=> H2O + NAD + Trichloroethanol in the cytosol. Trichloroethanol:NAD+ oxidoreductase (EC 1.1.1.1), encoded by 575598_._3_._peg_._1715 or 575598_._3_._peg_._1716.

Glycerolipid metabolism
- ATP + Glycerol <=> ADP + H+ + Glycerol-3-phosphate in the cytosol. ATP:glycerol 3-phosphotransferase (EC 2.7.1.30), encoded by 575598_._3_._peg_._1895.
- NAD + Glycerol <=> NADH + H+ + D-Glyceraldehyde in the cytosol. Glycerol:NAD+ oxidoreductase (EC 1.1.1.-, 1.1.1.1, 1.1.1.21), encoded by 575598_._3_._peg_._1715 or 575598_._3_._peg_._1716.

Glycosphingolipid biosynthesis - ganglio series
- CMP-N-acetylneuraminate + GM3 <=> CMP + H+ + GD3 in the cytosol. CMP-N-acetylneuraminate:alpha-N-acetylneuraminyl-2,3-beta-D-galactoside alpha-2,8-N-acetylneuraminyltransferase (EC 2.4.99.8), encoded by 575598_._3_._peg_._118.
- H2O + GM1 <=> Galactose + GM2 in the cytosol. D-Galactosyl-N-acetyl-D-galactosaminyl-(N-acetylneuraminyl)-D- galactosyl-D-glucosylceramide galactohydrolase (EC 3.2.1.23), encoded by 575598_._3_._peg_._210.

Benzoate degradation
- H+ + 4-Carboxymuconolactone => CO2 + 3-oxoadipate-enol-lactone in the cytosol. 4-Carboxymuconolactone carboxy-lyase (EC 4.1.1.44), encoded by 575598_._3_._peg_._1708 or 575598_._3_._peg_._1709.
- H2O + NAD + CO2 + Quinol => NADH + O2 + 2 H+ + 4-Hydroxybenzoate in the cytosol. 4-hydroxybenzoate,NADH:oxygen oxidoreductase (1-hydroxylating, decarboxylating) (EC 1.14.13.64), no gene assigned.

L-methionine salvage from L-homocysteine
- Homocysteine + S-Methyl-L-methionine <=> 2 L-Methionine + H+ in the cytosol. S-methylmethionine homocysteine transmethylase (EC 2.1.1.10), encoded by 575598_._3_._peg_._1117.

vicianin bioactivation
- Mandelonitrile + Vicianose <=> H2O + (R)-Vicianin in the cytosol. rxn02604 (EC 3.2.1.119), encoded by 575598_._3_._peg_._951.

L-lysine biosynthesis V
- NADPH + H+ + N2-Acetyl-L-aminoadipyl-delta-phosphate => NADP + Phosphate + N2-Acetyl-L-aminoadipate semialdehyde in the cytosol. rxn04658 (EC 1.2.1.-), encoded by 575598_._3_._peg_._691.

Drug metabolism - other enzymes
- H2O + H+ + 5'-Deoxy-5-fluorocytidine <=> NH3 + Doxifluridine in the cytosol. 5'-deoxy-5-fluorocytidine aminohydrolase (EC 3.5.4.5), encoded by 575598_._3_._peg_._121.

C5-Branched dibasic acid metabolism
- CO2 + 2-Oxobutyrate <=> H+ + Methyloxaloacetate in the cytosol. methyloxaloacetate carboxy-lyase (2-oxobutanoate-forming) (EC 4.1.1.3), encoded by 575598_._3_._peg_._1026.

sedoheptulose bisphosphate bypass
- ATP + Sedoheptulose7-phosphate <=> ADP + H+ + Sedoheptulose 1,7-bisphosphate in the cytosol. ATP:Sedoheptulose 7-phosphate 1-phosphotransferase (EC 2.7.1.11), encoded by 575598_._3_._peg_._1175 or (575598_._3_._peg_._1973 or 575598_._3_._peg_._1974).

pentose phosphate pathway (oxidative branch) I
- NADP + D-glucose-6-phosphate <=> NADPH + H+ + 6-phospho-D-glucono-1-5-lactone in the cytosol. D-glucose-6-phosphate:NADP+ 1-oxidoreductase (EC 1.1.1.363, 1.1.1.49), encoded by 575598_._3_._peg_._1453.

Folate biosynthesis
- ATP + L-Glutamate + Dihydropteroate => ADP + Phosphate + H+ + Dihydrofolate in the cytosol. 7,8-dihydropteroate:L-glutamate ligase (ADP-forming) (EC 6.3.2.12, 6.3.2.17), encoded by 575598_._3_._peg_._625 and 575598_._3_._peg_._625.
- ATP + L-Glutamate + Tetrahydrofolate => ADP + Phosphate + H+ + THF-L-glutamate in the cytosol. Tetrahydrofolate:L-glutamate gamma-ligase (ADP-forming) (EC 6.3.2.17), encoded by 575598_._3_._peg_._625 and 575598_._3_._peg_._625.

superpathway of pentose and pentitol degradation
- D-Arabinonate <=> H2O + 2-Dehydro-3-deoxy-D-xylonate in the cytosol. D-Arabinonate hydro-lyase (EC 4.2.1.5), encoded by 575598_._3_._peg_._1636 or 575598_._3_._peg_._475.

enterobacterial common antigen biosynthesis
- UDP-N-acetylglucosamine + Undecaprenylphosphate => UMP + Undecaprenyl diphospho N-acetyl-glucosamine in the cytosol. UDP-N-acetyl-D-glucosamine:undecaprenyl-phosphate N-acetyl-D-glucosamine phosphotransferase (EC 2.7.8.33), no gene assigned.

L-leucine degradation I
- NAD + CoA + 4MOP => NADH + CO2 + Isovaleryl-CoA in the cytosol. 4-methyl-2-oxopentanoate:NAD+ oxidoreductase (CoA-mehtylpropanoylating) (EC 1.2.1.25), no gene assigned.

Valine, leucine and isoleucine biosynthesis
- H2O + NAD + L-Isoleucine => NADH + NH3 + H+ + 3MOP in the cytosol. L-Isoleucine:NAD+ oxidoreductase(deaminating) (EC 1.4.1.9), no gene assigned.

L-isoleucine degradation I
- NAD + CoA + 3MOP => NADH + CO2 + 2-Methylbutyryl-CoA in the cytosol. (S)-3-methyl-2-oxopentanoate:NAD+ 2-oxidoreductase (CoA-methylbutanoylating) (EC 1.2.1.-, 1.2.1.25), no gene assigned.

superpathway of chorismate metabolism
- 1-4-Dihydroxy-2-naphthoate + Farnesylfarnesylgeraniol => CO2 + PPi + 2-Demethylmenaquinol 8 in the cytosol. 1,4-dihydroxy-2-naphthoate octaprenyltransferase (EC 2.5.1.74), no gene assigned.
- S-Adenosyl-L-methionine + 2-Demethylmenaquinol 8 => S-Adenosyl-homocysteine + H+ + Menaquinol 8 in the cytosol. S-adenosylmethione:2-demthylmenaquinole methyltransferase (menaquinone 8) (EC 2.1.1.163), no gene assigned.

superpathway of ergosterol biosynthesis I
- NADP + 2 PPi + H+ + Supraene => NADPH + 2 Farnesyldiphosphate in the cytosol. Squalene synthase (EC 2.5.1.21), no gene assigned.